fatty acid salvage in an organism or community that the file does not name
Subsystem of filtered-Reactions.tbl (DriesClose/Validation-PaRMMoSaHN), a genome-scale metabolic model of an organism or community that the file does not name. It holds 19 reactions and 1 gene.

reaction | equation | compartment | EC | gene rule | PMID
Succinyl-CoA:acetyl-CoA C-acyltransferase | CoA + 3-Oxoadipyl-CoA => Acetyl-CoA + Succinyl-CoA | cytosol | 2.3.1.9, 2.3.1.16 | KDHFCO_04870 | -
acetyl-CoA:propanoyl-CoA 2-C-acetyltransferase | Acetyl-CoA + Propionyl-CoA <=> CoA + 2-Methylacetoacetyl-CoA | cytosol | 2.3.1.9, 2.3.1.16 | KDHFCO_04870 | -
butanoyl-CoA:acetyl-CoA C-butanoyltransferase | Acetyl-CoA + Butyryl-CoA <=> CoA + 3-Oxohexanoyl-CoA | cytosol | 2.3.1.9, 2.3.1.16 | KDHFCO_04870 | -
Octanoyl-CoA:acetyl-CoA C-acyltransferase | Acetyl-CoA + Octanoyl-CoA <=> CoA + 3-Oxodecanoyl-CoA | cytosol | 2.3.1.9, 2.3.1.16 | KDHFCO_04870 | -
myristoyl-CoA:acetylCoA C-myristoyltransferase | Acetyl-CoA + Myristoyl-CoA <=> CoA + 3-Oxopalmitoyl-CoA | cytosol | 2.3.1.9, 2.3.1.16 | KDHFCO_04870 | -
Decanoyl-CoA:acetyl-CoA C-acyltransferase | Acetyl-CoA + Decanoyl-CoA <=> CoA + 3-Oxododecanoyl-CoA | cytosol | 2.3.1.9, 2.3.1.16 | KDHFCO_04870 | -
Hexanoyl-CoA:acetyl-CoA C-acyltransferase | Acetyl-CoA + Hexanoyl-CoA <=> CoA + 3-Oxooctanoyl-CoA | cytosol | 2.3.1.9, 2.3.1.16 | KDHFCO_04870 | -
rxn03796 | CoA + Benzoyl acetyl-CoA <=> H+ + Acetyl-CoA + Benzoyl-CoA | cytosol | 2.3.1.9, 2.3.1.16 | KDHFCO_04870 | -
Acyl-CoA:acetyl-CoA C-acyltransferase | Acetyl-CoA + Acyl-CoA <=> CoA + 3-Oxoacyl-CoA | cytosol | 2.3.1.9, 2.3.1.16 | KDHFCO_04870 | -
Lauroyl-CoA:acetyl-CoA C-acyltransferase | Acetyl-CoA + Lauroyl-CoA <=> CoA + 3-Oxotetradecanoyl-CoA | cytosol | 2.3.1.9, 2.3.1.16 | KDHFCO_04870 | -
rxn07681 | Acetyl-CoA + OPC6-CoA <=> CoA + 3-Oxo-OPC8-CoA | cytosol | 2.3.1.9, 2.3.1.16 | KDHFCO_04870 | -
rxn07685 | Acetyl-CoA + OPC4-CoA <=> CoA + 3-Oxo-OPC6-CoA | cytosol | 2.3.1.9, 2.3.1.16 | KDHFCO_04870 | -
rxn07689 | Acetyl-CoA + (+)-7-Isojasmonic acid CoA <=> CoA + 3-Oxo-OPC4-CoA | cytosol | 2.3.1.9, 2.3.1.16 | KDHFCO_04870 | -
rxn07727 | Acetyl-CoA + (4Z,7Z,10Z,13Z,16Z,19Z)-Docosahexaenoyl-CoA <=> CoA + (6Z,9Z,12Z,15Z,18Z,21Z)-3-Oxotetracosahexa-6,9,12,15,18,21-enoyl-CoA | cytosol | 2.3.1.9, 2.3.1.16 | KDHFCO_04870 | -
rxn07743 | Acetyl-CoA + (4Z,7Z,10Z,13Z,16Z)-Docosapentaenoyl-CoA <=> CoA + (6Z,9Z,12Z,15Z,18Z)-3-Oxotetracosapenta-6,9,12,15,18-enoyl-CoA | cytosol | 2.3.1.9, 2.3.1.16 | KDHFCO_04870 | -
7-methyl-3-oxo-6-octenoyl-CoA:acetyl-CoA C-acyltransferase | CoA + 7-Methyl-3-oxo-6-octenoyl-CoA <=> Acetyl-CoA + 5-Methylhex-4-enoyl-CoA | cytosol | 2.3.1.9, 2.3.1.16 | KDHFCO_04870 | -
3-methylcrotonyl-CoA:acetyl-CoA C-acyltransferase | CoA + 5-Methyl-3-oxo-4-hexenoyl-CoA <=> H+ + Acetyl-CoA + Dimethylacryloyl-CoA | cytosol | 2.3.1.9, 2.3.1.16 | KDHFCO_04870 | -
acetyl-CoA C-acyltransferase, putative / 3-ketoacyl-CoA thiolase, putative | CoA + 3alpha,7alpha-Dihydroxy-5beta-24-oxocholestanoyl-CoA => Propionyl-CoA + Chenodeoxyglycocholoyl-CoA | cytosol | 2.3.1.9, 2.3.1.16 | KDHFCO_04870 | -
3-ketoacyl-CoA thiolase | CoA + 3-Oxostearoyl-CoA => H+ + Acetyl-CoA + Palmitoyl-CoA | cytosol | 2.3.1.9, 2.3.1.16 | KDHFCO_04870 | -